One subsystem of ST31246_grampos_2022gapclosed (jeremymchacon/comets_protocols), a genome-scale metabolic model of an organism or community that the file does not name: 11 reactions and 6 genes.
The model file names no subsystems; reactions are grouped by the subsystem or pathway that their identifiers have in BiGG, VMH, KEGG or MetaCyc, so a group may be only a fragment of its pathway.

1. Murein D,D-carboxypeptidase (murein5p3p) (periplasm), EC 3.4.16.4
   H2O + Two linked disacharide pentapeptide and tripeptide murein units (uncrosslinked, middle of chain) -> D-Alanine + Two linked disacharide tetrapeptide and tripeptide murein units (uncrosslinked, middle of chain)  (periplasm)
   Genes: ST2698415474

2. Murein polymerizing transglycosylase
   2 Undecaprenyl-diphospho-N-acetylmuramoyl-(N-acetylglucosamine)-L-ala-D-glu-meso-2,6-diaminopimeloyl-D-ala-D-ala [cytosol] -> 2 H+ [cytosol] + 2 Undecaprenyl diphosphate [cytosol] + Two linked disacharide pentapeptide murein units (uncrosslinked, middle of chain) [periplasm]
   Genes: G_ST2698411822 or ST2698412282 or ST2698413281 or ST2698414400

3. Murein crosslinking transpeptidase 1A:(A2pm->D-ala) (periplasm)
   Two linked disacharide pentapeptide murein units (uncrosslinked, middle of chain) -> D-Alanine + Two disacharide linked murein units, pentapeptide crosslinked tetrapeptide (A2pm->D-ala) (middle of chain)  (periplasm)
   Genes: ST2698413640

4. Murein D,D-carboxypeptidase (murein5px4p) (periplasm), EC 3.4.16.4
   H2O + Two disacharide linked murein units, pentapeptide crosslinked tetrapeptide (A2pm->D-ala) (middle of chain) -> D-Alanine + Two disacharide linked murein units, tetrapeptide corsslinked tetrapeptide (A2pm->D-ala) (middle of chain)  (periplasm)
   Genes: ST2698415474

5. Murein crosslinking transpeptidase 1B:(A2pm->A2pm) (periplasm)
   Two linked disacharide pentapeptide murein units (uncrosslinked, middle of chain) -> D-Alanyl-D-alanine + Two disacharide linked murein units, pentapeptide corsslinked tripeptide (A2pm->A2pm) (middle of chain)  (periplasm)
   Genes: ST2698413640

6. Murein L,D-carboxypeptidase (murein5px3p) (periplasm), EC 3.4.17.13
   H2O + Two disacharide linked murein units, pentapeptide corsslinked tripeptide (A2pm->A2pm) (middle of chain) -> D-Alanyl-D-alanine + Two disacharide linked murein units, tripeptide crosslinked tripeptide (A2pm->A2pm) (middle of chain)  (periplasm)

7. Murein D,D-carboxypeptidase (murein5p5p) (periplasm), EC 3.4.16.4
   H2O + Two linked disacharide pentapeptide murein units (uncrosslinked, middle of chain) -> D-Alanine + Two linked disacharide pentapeptide and tetrapeptide murein units (uncrosslinked, middle of chain)  (periplasm)
   Genes: ST2698415474

8. Murein D,D-carboxypeptidase (murein5p4p) (periplasm), EC 3.4.16.4
   H2O + Two linked disacharide pentapeptide and tetrapeptide murein units (uncrosslinked, middle of chain) -> D-Alanine + Two linked disacharide tetrapeptide murein units (uncrosslinked, middle of chain)  (periplasm)
   Genes: ST2698415474

9. Murein polymerizing transglycosylase 2 (three linked units)
   Undecaprenyl-diphospho-N-acetylmuramoyl-(N-acetylglucosamine)-L-ala-D-glu-meso-2,6-diaminopimeloyl-D-ala-D-ala [cytosol] + Two linked disacharide pentapeptide murein units (uncrosslinked, middle of chain) [periplasm] -> H+ [cytosol] + Undecaprenyl diphosphate [cytosol] + Three linked disacharide pentapeptide murein units (uncrosslinked, middle of chain) [periplasm]
   Genes: ST2698412282

10. Murein crosslinking transpeptidase 1A:(A2pm->D-ala) (periplasm)
   Three linked disacharide pentapeptide murein units (uncrosslinked, middle of chain) -> 2 D-Alanine + Three disacharide linked murein units (pentapeptide crosslinked tetrapeptide (A2pm->D-ala) tetrapeptide corsslinked tetrapeptide (A2pm->D-ala)) (middle of chain)  (periplasm)
   Genes: ST2698413640

11. Murein D,D-carboxypeptidase (murein5px4px4p) (periplasm), EC 3.4.16.4
   H2O + Three disacharide linked murein units (pentapeptide crosslinked tetrapeptide (A2pm->D-ala) tetrapeptide corsslinked tetrapeptide (A2pm->D-ala)) (middle of chain) -> D-Alanine + Three disacharide linked murein units (tetrapeptide crosslinked tetrapeptide (A2pm->D-ala) & tetrapeptide corsslinked tetrapeptide (A2pm->D-ala)) (middle of chain)  (periplasm)
   Genes: ST2698415474

Subsystem: Murein Biosynthesis